. (ModelSEED/MicrobiomeNotebooks): Galactose metabolism
Organism: Phocaeicola coprophilus DSM 18228 = JCM 13818
19 reactions and 30 genes.
The model file names no subsystems; reactions are grouped by the subsystem or pathway that their identifiers have in BiGG, VMH, KEGG or MetaCyc, so a group may be only a fragment of its pathway.

reaction | equation | compartment | EC | gene rule | PMID
rxn02316_c0: UTP:D-Tagatose 6-phosphate 1-phosphotransferase | UTP + D-Tagatose 6-phosphate → UDP + H+ + D-Tagatose 1,6-biphosphate | cytosol | 2.7.1.11 | BCCKNC_05065 or BCCKNC_07515 or BCCKNC_08245 | -
rxn02314_c0: ATP:D-tagatose-6-phosphate 1-phosphotransferase | ATP + D-Tagatose 6-phosphate ⇌ ADP + H+ + D-Tagatose 1,6-biphosphate | cytosol | 2.7.1.11, 2.7.1.144, 2.7.1.56 | BCCKNC_05065 or BCCKNC_07515 or BCCKNC_08245 | -
rxn02317_c0: ITP:D-Tagatose 6-phosphate 1-phosphotransferase | ITP + D-Tagatose 6-phosphate ⇌ H+ + IDP + D-Tagatose 1,6-biphosphate | cytosol | 2.7.1.11 | BCCKNC_05065 or BCCKNC_07515 or BCCKNC_08245 | -
rxn00890_c0: 3-O-alpha-D-Galactosyl-1D-myo-inositol galactohydrolase | H2O + Galactinol ⇌ Galactose + L-Inositol | cytosol | 3.2.1.22 | BCCKNC_07105 or BCCKNC_13535 or BCCKNC_15170 | -
rxn00977_c0: Epimelibiose galactohydrolase | H2O + Epimelibiose ⇌ Galactose + D-Mannose | cytosol | 3.2.1.22 | BCCKNC_07105 or BCCKNC_13535 or BCCKNC_15170 | -
rxn00817_c0: melibiose galactohydrolase | H2O + Melibiose ⇌ D-Glucose + Galactose | cytosol | 3.2.1.22 | BCCKNC_07105 or BCCKNC_13535 or BCCKNC_15170 | -
rxn00819_c0: Galactosylglycerol galactohydrolase | H2O + Galactosylglycerol ⇌ Glycerol + Galactose | cytosol | 3.2.1.22 | BCCKNC_07105 or BCCKNC_13535 or BCCKNC_15170 | -
rxn00808_c0: ATP:D-galactose 1-phosphotransferase | ATP + Galactose → ADP + H+ + D-Galactose 1-phosphate | cytosol | 2.7.1.6 | BCCKNC_00915 | -
rxn15121_c0: ATP:D-galactose 1-phosphotransferase | ATP + alpha-D-Galactose ⇌ ADP + H+ + D-Galactose 1-phosphate | cytosol | 2.7.1.6 | BCCKNC_00915 | -
rxn02093_c0: Melibiitol galactohydrolase | H2O + Melibiitol ⇌ Galactose + Sorbitol | cytosol | 3.2.1.22 | BCCKNC_07105 or BCCKNC_13535 or BCCKNC_15170 | -
rxn40368_c0: D-galactose 1-epimerase | Galactose ⇌ alpha-D-Galactose | cytosol | - | BCCKNC_00900 or BCCKNC_17730 | -
rxn15230_c0: Lactose galactohydrolase | H2O + LACT ⇌ Galactose + ALPHA-D-GLUCOSE | cytosol | 3.2.1.108, 3.2.1.23 | BCCKNC_00035 or BCCKNC_01980 or BCCKNC_02175 or BCCKNC_03295 or BCCKNC_04260 or BCCKNC_04435 or BCCKNC_05180 or BCCKNC_08355 or BCCKNC_08395 or BCCKNC_10095 or BCCKNC_10100 or BCCKNC_11450 or BCCKNC_14355 or BCCKNC_17990 or BCCKNC_18080 or BCCKNC_18090 | -
rxn02315_c0: CTP:D-Tagatose 6-phosphate 1-phosphotransferase | CTP + D-Tagatose 6-phosphate → H+ + CDP + D-Tagatose 1,6-biphosphate | cytosol | 2.7.1.11 | BCCKNC_05065 or BCCKNC_07515 or BCCKNC_08245 | -
rxn00214_c0: UDPglucose 4-epimerase | UDP-glucose ⇌ UDP-galactose | cytosol | 5.1.3.2 | BCCKNC_04225 or BCCKNC_16545 | -
rxn00358_c0: UDP-D-galactopyranose furanomutase | UDP-galactose ⇌ UDP-D-galacto-1,4-furanose | cytosol | 5.4.99.9 | BCCKNC_16045 | -
rxn03504_c0: N-Acetyl-D-galactosamine 6-phosphate amidohydrolase | H2O + N-Acetyl-D-galactosamine 6-phosphate ⇌ Acetate + D-Galactosamine 6-phosphate | cytosol | 3.5.1.25 | BCCKNC_02925 or BCCKNC_02930 | -
rxn02596_c0: a-galactosidase (stachyose) | H2O + Stachyose → Galactose + Melitose | cytosol | 3.2.1.22 | BCCKNC_07105 or BCCKNC_13535 or BCCKNC_15170 | -
rxn00818_c0: Raffinose galactohydrolase | H2O + Melitose → Sucrose + Galactose | cytosol | 3.2.1.22 | BCCKNC_07105 or BCCKNC_13535 or BCCKNC_15170 | -
rxn03838_c0: rxn03838 | H2O + Manninotriose → Galactose + Melibiose | cytosol | 3.2.1.22 | BCCKNC_07105 or BCCKNC_13535 or BCCKNC_15170 | -